Transport, ABC system in an organism or community that the file does not name
Subsystem of SRR9222442.asm1 (Gibbons-Lab/2021_microbiome_course_data), a genome-scale metabolic model of an organism or community that the file does not name. It holds 23 reactions and 16 genes.
The model file names no subsystems; reactions are grouped by the subsystem or pathway that their identifiers have in BiGG, VMH, KEGG or MetaCyc, so a group may be only a fragment of its pathway.

- 4-Aminobutanoate [periplasm] + ATP [cytosol] + H2O [cytosol] → 4-Aminobutanoate [cytosol] + ADP [cytosol] + H+ [cytosol] + Phosphate [cytosol]. GABA transport via ABC system  periplasm, encoded by k141_2_162.
- L-alanine-L-glutamate [periplasm] + ATP [cytosol] + H2O [cytosol] → L-alanine-L-glutamate [cytosol] + ADP [cytosol] + H+ [cytosol] + Phosphate [cytosol]. L Alaninylglutamate  LalaLglu  transport via ABC system  periplasm, encoded by k141_794_23 and k141_794_24 and k141_794_25 and k141_794_26 and k141_794_27.
- L alaninylhistidine [periplasm] + ATP [cytosol] + H2O [cytosol] → ADP [cytosol] + L alaninylhistidine [cytosol] + H+ [cytosol] + Phosphate [cytosol]. L Alaninylhistidine  Ala His  transport via ABC system  periplasm, encoded by k141_794_23 and k141_794_24 and k141_794_25 and k141_794_26 and k141_794_27.
- L alaninylleucine [periplasm] + ATP [cytosol] + H2O [cytosol] → ADP [cytosol] + L alaninylleucine [cytosol] + H+ [cytosol] + Phosphate [cytosol]. L Alaninylleucine  Ala Leu  transport via ABC system  periplasm, encoded by k141_794_23 and k141_794_24 and k141_794_25 and k141_794_26 and k141_794_27.
- L alaninylthreonine [periplasm] + ATP [cytosol] + H2O [cytosol] → ADP [cytosol] + L alaninylthreonine [cytosol] + H+ [cytosol] + Phosphate [cytosol]. L Alaninylthreonine  Ala thr  transport via ABC system  periplasm, encoded by k141_794_23 and k141_794_24 and k141_794_25 and k141_794_26 and k141_794_27.
- L alaninyltryptophan [periplasm] + ATP [cytosol] + H2O [cytosol] → ADP [cytosol] + L alaninyltryptophan [cytosol] + H+ [cytosol] + Phosphate [cytosol]. L Alaninyltryptophan  Ala Trp  transport via ABC system  periplasm, encoded by k141_794_23 and k141_794_24 and k141_794_25 and k141_794_26 and k141_794_27.
- ATP [cytosol] + Beta Alaninamide [periplasm] + H2O [cytosol] → ADP [cytosol] + Beta Alaninamide [cytosol] + H+ [cytosol] + Phosphate [cytosol]. Beta alanyl L alanine transport via ABC system  periplasm, encoded by k141_794_23 and k141_794_24 and k141_794_25 and k141_794_26 and k141_794_27.
- ATP [cytosol] + L-Carnosine [periplasm] + H2O [cytosol] → ADP [cytosol] + L-Carnosine [cytosol] + H+ [cytosol] + Phosphate [cytosol]. Carnosine transport via ABC system  periplasm, encoded by k141_794_23 and k141_794_24 and k141_794_25 and k141_794_26 and k141_794_27.
- ATP [cytosol] + H2O [cytosol] + D-Ornithine [periplasm] → ADP [cytosol] + H+ [cytosol] + D-Ornithine [cytosol] + Phosphate [cytosol]. D Ornithine transport via ABC system  periplasm, encoded by k141_1016_86 and k141_1016_87 and k141_1016_88 and k141_1016_94.
- ATP [cytosol] + H2O [cytosol] + D Valine [periplasm] → ADP [cytosol] + H+ [cytosol] + Phosphate [cytosol] + D Valine [cytosol]. D valine transport via ABC system  periplasm, encoded by k141_681_103.
- ATP [cytosol] + L glycinylglutamine [periplasm] + H2O [cytosol] → ADP [cytosol] + L glycinylglutamine [cytosol] + H+ [cytosol] + Phosphate [cytosol]. L Glycinylglutamine  Gly Gln  transport via ABC system  periplasm, encoded by k141_794_23 and k141_794_24 and k141_794_25 and k141_794_26 and k141_794_27.
- ATP [cytosol] + L glycinylglutamate [periplasm] + H2O [cytosol] → ADP [cytosol] + L glycinylglutamate [cytosol] + H+ [cytosol] + Phosphate [cytosol]. L Glycinylglutamate  Gly Glu  transport via ABC system  periplasm, encoded by k141_794_23 and k141_794_24 and k141_794_25 and k141_794_26 and k141_794_27.
- ATP [cytosol] + Glycylglycine [periplasm] + H2O [cytosol] → ADP [cytosol] + Glycylglycine [cytosol] + H+ [cytosol] + Phosphate [cytosol]. L Glycinilglycine  Gly Gly  transport via ABC system  periplasm, encoded by k141_794_23 and k141_794_24 and k141_794_25 and k141_794_26 and k141_794_27.
- ATP [cytosol] + L Glycinylmethionine [periplasm] + H2O [cytosol] → ADP [cytosol] + L Glycinylmethionine [cytosol] + H+ [cytosol] + Phosphate [cytosol]. L Glycinylmethionine  Gly Met  transport via ABC system  periplasm, encoded by k141_794_23 and k141_794_24 and k141_794_25 and k141_794_26 and k141_794_27.
- ATP [cytosol] + Glycylphenylalanine [periplasm] + H2O [cytosol] → ADP [cytosol] + Glycylphenylalanine [cytosol] + H+ [cytosol] + Phosphate [cytosol]. L Glycinilphenylalanin  Gly Phe  transport via ABC system  periplasm, encoded by k141_794_23 and k141_794_24 and k141_794_25 and k141_794_26 and k141_794_27.
- ATP [cytosol] + L glycinylserine [periplasm] + H2O [cytosol] → ADP [cytosol] + L glycinylserine [cytosol] + H+ [cytosol] + Phosphate [cytosol]. L Glycinylserine  Gly Ser  transport via ABC system  periplasm, encoded by k141_794_23 and k141_794_24 and k141_794_25 and k141_794_26 and k141_794_27.
- ATP [cytosol] + H2O [cytosol] + L histidinylglycine [periplasm] → ADP [cytosol] + H+ [cytosol] + L histidinylglycine [cytosol] + Phosphate [cytosol]. L Histidinylglycine  His Gly  transport via ABC system  periplasm, encoded by k141_794_23 and k141_794_24 and k141_794_25 and k141_794_26 and k141_794_27.
- ATP [cytosol] + H2O [cytosol] + L histidinylhistidine [periplasm] → ADP [cytosol] + H+ [cytosol] + L histidinylhistidine [cytosol] + Phosphate [cytosol]. L Histidinylhistidine  His His  transport via ABC system  periplasm, encoded by k141_794_23 and k141_794_24 and k141_794_25 and k141_794_26 and k141_794_27.
- ATP [cytosol] + H2O [cytosol] + Leucylleucine [periplasm] → ADP [cytosol] + H+ [cytosol] + Leucylleucine [cytosol] + Phosphate [cytosol]. L leucylleucine  leuleu  transport via ABC system  periplasm, encoded by k141_794_23 and k141_794_24 and k141_794_25 and k141_794_26 and k141_794_27.
- ATP [cytosol] + H2O [cytosol] + Phenylacetaldehyde [periplasm] → ADP [cytosol] + H+ [cytosol] + Phenylacetaldehyde [cytosol] + Phosphate [cytosol]. Phenylacetaldehyde transport via ABC system  periplasm, encoded by k141_1016_124.
- ATP [cytosol] + H2O [cytosol] + Phenethylamine [periplasm] → ADP [cytosol] + H+ [cytosol] + Phenethylamine [cytosol] + Phosphate [cytosol]. Phenyl ethylamine transport via ABC system  periplasm, encoded by k141_1016_124.
- ATP [cytosol] + H2O [cytosol] + Siroheme [periplasm] → ADP [cytosol] + H+ [cytosol] + Phosphate [cytosol] + Siroheme [cytosol]. Siroheme transport via ABC system  periplasm to cytosol, encoded by k141_645_294 and k141_645_295 and k141_645_296.
- ATP [cytosol] + H2O [cytosol] + Urea [periplasm] → ADP [cytosol] + H+ [cytosol] + Phosphate [cytosol] + Urea [cytosol]. Urea transport via ABC system (periplasm), encoded by k141_681_39.

Genes: k141_2_162, k141_794_23, k141_794_24, k141_794_25, k141_794_26, k141_794_27, k141_1016_86, k141_1016_87, k141_1016_88, k141_1016_94, k141_681_103, k141_1016_124, k141_645_294, k141_645_295, k141_645_296, k141_681_39